A KEGG organism pathway
Organism: Deinococcus grandis (Prokaryotes > Bacteria > Deinococcota > Deinococcus) (part 1 of 2)
The steps and any description are KEGG's general ones. This genome's genes are matched to them by orthology.

Reaction sequence 1
(1) D-Fructose 6-phosphate + D-Glyceraldehyde 3-phosphate <=> D-Erythrose 4-phosphate + D-Xylulose 5-phosphate (R01067, EC 2.2.1.1). Catalysed by transketolase: DEGR_31320.
(2) D-Erythrose 4-phosphate + D-Fructose 6-phosphate <=> Sedoheptulose 7-phosphate + D-Glyceraldehyde 3-phosphate. Sedoheptulose 7-phosphate + D-Glyceraldehyde 3-phosphate <=> D-Erythrose 4-phosphate + D-Fructose 6-phosphate (R08575, EC 2.2.1.2). Catalysed by transaldolase: tal (DEGR_32390).
(3) Sedoheptulose 7-phosphate + D-Glyceraldehyde 3-phosphate <=> D-Ribose 5-phosphate + D-Xylulose 5-phosphate (R01641, EC 2.2.1.1). Catalysed by transketolase: DEGR_31320.
(4) D-Xylulose 5-phosphate <=> D-Ribulose 5-phosphate. D-Ribulose 5-phosphate <=> D-Xylulose 5-phosphate (R01529, EC 5.1.3.1). Catalysed by ribulose-phosphate 3-epimerase: DEGR_09570.
(5) D-Ribulose 5-phosphate <=> D-Ribose 5-phosphate. D-Ribose 5-phosphate <=> D-Ribulose 5-phosphate (R01056, EC 5.3.1.6). Catalysed by ribose 5-phosphate isomerase A: rpiA (DEGR_17660).

Reaction sequence 2
(1) Sulfate <=> Adenylyl sulfate. ATP + Sulfate <=> Diphosphate + Adenylyl sulfate (R00529, EC 2.7.7.4). Catalysed by sulfate adenylyltransferase: sat (DEGR_18720).
(2) Adenylyl sulfate <=> 3'-Phosphoadenylyl sulfate. ATP + Adenylyl sulfate <=> ADP + 3'-Phosphoadenylyl sulfate (R00509, EC 2.7.1.25). Catalysed by adenylylsulfate kinase: cysC (DEGR_18700).
(3) 3'-Phosphoadenylyl sulfate <=> Sulfite. Thioredoxin + 3'-Phosphoadenylyl sulfate <=> Thioredoxin disulfide + Sulfite + Adenosine 3',5'-bisphosphate (R02021, EC 1.8.4.8). Catalysed by phosphoadenosine phosphosulfate reductase: cysH (DEGR_18710).
(4) Sulfite <=> Hydrogen sulfide. Hydrogen sulfide + 6 Oxidized ferredoxin + 3 H2O <=> Sulfite + 6 Reduced ferredoxin + 6 H+ (R00859, EC 1.8.7.1). Catalysed by sulfite reductase (ferredoxin): DEGR_18690.

Reaction sequence 3
(1) Acetyl-CoA <=> Acetyl phosphate. Acetyl-CoA + Orthophosphate <=> CoA + Acetyl phosphate (R00230, EC 2.3.1.8). Catalysed by phosphate acetyltransferase: pta (DEGR_30430).
(2) Acetyl phosphate <=> Acetate. ATP + Acetate <=> ADP + Acetyl phosphate (R00315, EC 2.7.2.1). Catalysed by acetate kinase: ackA (DEGR_30420).

Reaction sequence 4
(1) Phosphoenolpyruvate + CO2 <=> Oxaloacetate. Orthophosphate + Oxaloacetate <=> H2O + Phosphoenolpyruvate + CO2 (R00345, EC 4.1.1.31). Catalysed by phosphoenolpyruvate carboxylase: ppc (DEGR_07820).
(2) Oxaloacetate <=> (S)-Malate. (S)-Malate + NAD+ <=> Oxaloacetate + NADH + H+ (R00342, EC 1.1.1.37). Catalysed by malate dehydrogenase: mdh (DEGR_05720).

Reaction sequence 5 (genes listed for only part of it)
(1) beta-D-Glucose 6-phosphate <=> D-Glucono-1,5-lactone 6-phosphate. beta-D-Glucose 6-phosphate + NADP+ <=> D-Glucono-1,5-lactone 6-phosphate + NADPH + H+ (R02736, EC 1.1.1.363, 1.1.1.49). Catalysed by glucose-6-phosphate 1-dehydrogenase: zwf (DEGR_19800). Alternatively: beta-D-Glucose 6-phosphate + NAD+ <=> D-Glucono-1,5-lactone 6-phosphate + NADH + H+ (R10907, EC 1.1.1.363). Catalysed by glucose-6-phosphate 1-dehydrogenase: zwf.
(2) D-Glucono-1,5-lactone 6-phosphate <=> 6-Phospho-D-gluconate. Reaction R02035. No gene is listed for this step.
(3) 6-Phospho-D-gluconate <=> D-Ribulose 5-phosphate. 6-Phospho-D-gluconate + NADP+ <=> D-Ribulose 5-phosphate + CO2 + NADPH + H+ (R01528, EC 1.1.1.44). Catalysed by 6-phosphogluconate dehydrogenase: gnd (DEGR_05350), DEGR_19790. Alternatively: 6-Phospho-D-gluconate + NAD+ <=> D-Ribulose 5-phosphate + CO2 + NADH + H+ (R10221, EC 1.1.1.343). Catalysed by 6-phosphogluconate dehydrogenase: gnd, DEGR_19790.
(4) D-Ribulose 5-phosphate <=> D-Xylulose 5-phosphate. Reaction R01529 (DEGR_09570), as in step 4 of reaction sequence 1.
(5) From the product of step 3: D-Ribulose 5-phosphate <=> D-Ribose 5-phosphate. Reaction R01056 (rpiA), as in step 5 of reaction sequence 1.
(6) D-Ribose 5-phosphate + D-Xylulose 5-phosphate <=> Sedoheptulose 7-phosphate + D-Glyceraldehyde 3-phosphate. Reaction R01641 (DEGR_31320), as in step 3 of reaction sequence 1.
(7) Sedoheptulose 7-phosphate + D-Glyceraldehyde 3-phosphate <=> D-Erythrose 4-phosphate + D-Fructose 6-phosphate. Reaction R08575 (tal), as in step 2 of reaction sequence 1.
(8) D-Erythrose 4-phosphate + D-Xylulose 5-phosphate <=> D-Fructose 6-phosphate + D-Glyceraldehyde 3-phosphate. Reaction R01067 (DEGR_31320), as in step 1 of reaction sequence 1.
(9) D-Fructose 6-phosphate <=> alpha-D-Glucose 6-phosphate. alpha-D-Glucose 6-phosphate <=> D-Fructose 6-phosphate (R13199, EC 5.3.1.9). Catalysed by glucose-6-phosphate isomerase: pgi (DEGR_08630).
(10) alpha-D-Glucose 6-phosphate <=> beta-D-Glucose 6-phosphate (R02739, EC 5.3.1.9). Catalysed by glucose-6-phosphate isomerase: pgi.

Reaction sequence 6 (genes listed for only part of it)
(1) CO2 + D-Ribulose 1,5-bisphosphate <=> 3-Phospho-D-glycerate. Reaction R00024. No gene is listed for this step.
(2) 3-Phospho-D-glycerate <=> 3-Phospho-D-glyceroyl phosphate. ATP + 3-Phospho-D-glycerate <=> ADP + 3-Phospho-D-glyceroyl phosphate (R01512, EC 2.7.2.3). Catalysed by phosphoglycerate kinase: pgk (DEGR_15620).
(3) 3-Phospho-D-glyceroyl phosphate <=> D-Glyceraldehyde 3-phosphate. D-Glyceraldehyde 3-phosphate + Orthophosphate + NAD+ <=> 3-Phospho-D-glyceroyl phosphate + NADH + H+ (R01061, EC 1.2.1.12). Catalysed by glyceraldehyde 3-phosphate dehydrogenase (phosphorylating): DEGR_15630.
(4) D-Glyceraldehyde 3-phosphate <=> Glycerone phosphate (R01015, EC 5.3.1.1). Catalysed by triosephosphate isomerase (TIM): tpiA (DEGR_15600).
(5) D-Glyceraldehyde 3-phosphate + Glycerone phosphate <=> D-Fructose 1,6-bisphosphate. D-Fructose 1,6-bisphosphate <=> Glycerone phosphate + D-Glyceraldehyde 3-phosphate (R01068, EC 4.1.2.13). Catalysed by fructose-bisphosphate aldolase, class II: DEGR_03540.
(6) D-Fructose 1,6-bisphosphate <=> D-Fructose 6-phosphate. D-Fructose 1,6-bisphosphate + H2O <=> D-Fructose 6-phosphate + Orthophosphate (R00762, EC 3.1.3.11). Catalysed by fructose-1,6-bisphosphatase II: DEGR_05760.
(7) D-Fructose 6-phosphate + D-Glyceraldehyde 3-phosphate <=> D-Erythrose 4-phosphate + D-Xylulose 5-phosphate. Reaction R01067 (DEGR_31320), as in step 1 of reaction sequence 1.
(8) D-Erythrose 4-phosphate + Glycerone phosphate <=> Sedoheptulose 1,7-bisphosphate. Sedoheptulose 1,7-bisphosphate <=> Glycerone phosphate + D-Erythrose 4-phosphate (R01829, EC 4.1.2.13). Catalysed by fructose-bisphosphate aldolase, class II: DEGR_03540.
(9) From the product of step 7: D-Erythrose 4-phosphate + D-Fructose 6-phosphate <=> Sedoheptulose 7-phosphate + D-Glyceraldehyde 3-phosphate. Reaction R08575 (tal), as in step 2 of reaction sequence 1.
(10) From the product of step 8: Sedoheptulose 1,7-bisphosphate <=> Sedoheptulose 7-phosphate. Reaction R01845. No gene is listed for this step.
(11) Sedoheptulose 7-phosphate + D-Glyceraldehyde 3-phosphate <=> D-Ribose 5-phosphate + D-Xylulose 5-phosphate. Reaction R01641 (DEGR_31320), as in step 3 of reaction sequence 1.
(12) D-Ribose 5-phosphate <=> D-Ribulose 5-phosphate. Reaction R01056 (rpiA), as in step 5 of reaction sequence 1.
(13) From the product of step 11: D-Xylulose 5-phosphate <=> D-Ribulose 5-phosphate. Reaction R01529 (DEGR_09570), as in step 4 of reaction sequence 1.
(14) D-Ribulose 5-phosphate <=> D-Ribulose 1,5-bisphosphate. Reaction R01523. No gene is listed for this step.

Reaction sequence 7 (genes listed for only part of it)
(1) Acetyl-CoA <=> Pyruvate. Reaction R01196 or R10866. No gene is listed for this step.
(2) Pyruvate <=> Phosphoenolpyruvate. ATP + Pyruvate + H2O <=> AMP + Phosphoenolpyruvate + Orthophosphate (R00199, EC 2.7.9.2). Catalysed by pyruvate, water dikinase: ppsA_1 (DEGR_08580), ppsA_2 (DEGR_35840).
(3) Phosphoenolpyruvate <=> Oxaloacetate. Reaction R00345 (ppc), as in step 1 of reaction sequence 4.
(4) Oxaloacetate <=> (S)-Malate. Reaction R00342 (mdh), as in step 2 of reaction sequence 4.
(5) (S)-Malate <=> Fumarate. (S)-Malate <=> Fumarate + H2O (R01082, EC 4.2.1.2). Catalysed by fumarate hydratase, class II: fumC (DEGR_32010).
(6) Fumarate <=> Succinate. Quinone + Succinate <=> Hydroquinone + Fumarate (R02164, EC 1.3.5.1). Catalysed by succinate dehydrogenase flavoprotein subunit: DEGR_10960; succinate dehydrogenase iron-sulfur subunit: sdhB (DEGR_10950); succinate dehydrogenase cytochrome b subunit: DEGR_10980; succinate dehydrogenase membrane anchor subunit: DEGR_10970.
(7) Succinate <=> Succinyl-CoA. ATP + Succinate + CoA <=> ADP + Orthophosphate + Succinyl-CoA (R00405, EC 6.2.1.5). Catalysed by succinyl-CoA synthetase alpha subunit: DEGR_15770; succinyl-CoA synthetase beta subunit: sucC (DEGR_15760).
(8) Succinyl-CoA <=> 2-Oxoglutarate. Reaction R01197. No gene is listed for this step.
(9) 2-Oxoglutarate <=> Isocitrate. Isocitrate + NADP+ <=> 2-Oxoglutarate + CO2 + NADPH + H+ (R00267, EC 1.1.1.42). Catalysed by isocitrate dehydrogenase: leuB_1 (DEGR_09890), DEGR_13710.
(10) Isocitrate <=> cis-Aconitate. Isocitrate <=> cis-Aconitate + H2O (R01900, EC 4.2.1.3). Catalysed by aconitate hydratase A / 2-methylisocitrate dehydratase: acn (DEGR_09930).
(11) cis-Aconitate <=> Citrate. Citrate <=> cis-Aconitate + H2O (R01325, EC 4.2.1.3). Catalysed by aconitate hydratase A / 2-methylisocitrate dehydratase: acn.
(12) Citrate <=> (3S)-Citryl-CoA. Reaction R01322. No gene is listed for this step.
(13) (3S)-Citryl-CoA <=> Oxaloacetate + Acetyl-CoA. Reaction R00354. No gene is listed for this step.

Reaction sequence 8 (genes listed for only part of it)
(1) Phenylacetic acid <=> Phenylacetyl-CoA. ATP + Phenylacetic acid + CoA <=> AMP + Diphosphate + Phenylacetyl-CoA (R02539, EC 6.2.1.30). Catalysed by phenylacetate-CoA ligase: DEGR_34680.
(2) Phenylacetyl-CoA <=> 2-(1,2-Epoxy-1,2-dihydrophenyl)acetyl-CoA. Phenylacetyl-CoA + Oxygen + NADPH + H+ <=> 2-(1,2-Epoxy-1,2-dihydrophenyl)acetyl-CoA + H2O + NADP+ (R09838, EC 1.14.13.149). Catalysed by ring-1,2-phenylacetyl-CoA epoxidase subunit PaaA: paaA (DEGR_02150); ring-1,2-phenylacetyl-CoA epoxidase subunit PaaB: DEGR_02160; ring-1,2-phenylacetyl-CoA epoxidase subunit PaaC: DEGR_02170; ring-1,2-phenylacetyl-CoA epoxidase subunit PaaD: DEGR_02180.
(3) 2-(1,2-Epoxy-1,2-dihydrophenyl)acetyl-CoA <=> 2-Oxepin-2(3H)-ylideneacetyl-CoA (R09837, EC 5.3.3.18). Catalysed by 2-(1,2-epoxy-1,2-dihydrophenyl)acetyl-CoA isomerase: DEGR_27180.
(4) 2-Oxepin-2(3H)-ylideneacetyl-CoA <=> 3-Oxo-5,6-dehydrosuberyl-CoA semialdehyde. 2-Oxepin-2(3H)-ylideneacetyl-CoA + H2O <=> 3-Oxo-5,6-dehydrosuberyl-CoA semialdehyde (R09836, EC 3.3.2.12). Catalysed by oxepin-CoA hydrolase / 3-oxo-5,6-dehydrosuberyl-CoA semialdehyde dehydrogenase: DEGR_02230.
(5) 3-Oxo-5,6-dehydrosuberyl-CoA semialdehyde <=> 3-Oxo-5,6-dehydrosuberyl-CoA. 3-Oxo-5,6-dehydrosuberyl-CoA semialdehyde + NADP+ + H2O <=> 3-Oxo-5,6-dehydrosuberyl-CoA + NADPH + H+ (R09820, EC 1.2.1.91). Catalysed by oxepin-CoA hydrolase / 3-oxo-5,6-dehydrosuberyl-CoA semialdehyde dehydrogenase: DEGR_02230.
(6) 3-Oxo-5,6-dehydrosuberyl-CoA <=> 5-Carboxy-2-pentenoyl-CoA. 3-Oxo-5,6-dehydrosuberyl-CoA + CoA <=> 5-Carboxy-2-pentenoyl-CoA + Acetyl-CoA (R09839, EC 2.3.1.223). Catalysed by 2-(1,2-epoxy-1,2-dihydrophenyl)acetyl-CoA isomerase: DEGR_27180.
(7) 5-Carboxy-2-pentenoyl-CoA <=> (3S)-3-Hydroxyadipyl-CoA. Reaction R06942. No gene is listed for this step.
(8) (3S)-3-Hydroxyadipyl-CoA <=> 3-Oxoadipyl-CoA. (3S)-3-Hydroxyadipyl-CoA + NAD+ <=> 3-Oxoadipyl-CoA + NADH + H+ (R06941, EC 1.1.1.157). Catalysed by 3-hydroxybutyryl-CoA dehydrogenase: hbd (DEGR_17830).
(9) 3-Oxoadipyl-CoA <=> Succinyl-CoA. Succinyl-CoA + Acetyl-CoA <=> CoA + 3-Oxoadipyl-CoA (R00829, EC 2.3.1.16). Catalysed by acetyl-CoA acyltransferase: DEGR_12110, DEGR_22930.

Reaction sequence 9 (genes listed for only part of it)
(1) Glycine <=> L-Serine. 5,10-Methylenetetrahydrofolate + Glycine + H2O <=> Tetrahydrofolate + L-Serine (R00945, EC 2.1.2.1). Catalysed by glycine hydroxymethyltransferase: glyA (DEGR_27780).
(2) L-Serine <=> Hydroxypyruvate. L-Serine + Glyoxylate <=> Hydroxypyruvate + Glycine (R00588, EC 2.6.1.45). Catalysed by alanine-glyoxylate transaminase / serine-glyoxylate transaminase / serine-pyruvate transaminase: DEGR_15890.
(3) Hydroxypyruvate <=> D-Glycerate. Reaction R01388. No gene is listed for this step.
(4) D-Glycerate <=> 2-Phospho-D-glycerate. D-Glycerate + ATP <=> 2-Phospho-D-glycerate + ADP (R08572, EC 2.7.1.165). Catalysed by glycerate 2-kinase: DEGR_19100.
(5) 2-Phospho-D-glycerate <=> Phosphoenolpyruvate. 2-Phospho-D-glycerate <=> Phosphoenolpyruvate + H2O (R00658, EC 4.2.1.11). Catalysed by enolase 1/2/3: eno (DEGR_00030).
(6) Phosphoenolpyruvate <=> Oxaloacetate. Reaction R00345 (ppc), as in step 1 of reaction sequence 4.
(7) Oxaloacetate <=> (S)-Malate. Reaction R00342 (mdh), as in step 2 of reaction sequence 4.
(8) (S)-Malate <=> L-Malyl-CoA. Reaction R01256. No gene is listed for this step.
(9) L-Malyl-CoA <=> Glyoxylate. Reaction R00473. No gene is listed for this step.
(10) Glyoxylate <=> Glycine. Reaction R00588 (DEGR_15890), as in step 2 of reaction sequence 9.

Reaction sequence 10 (genes listed for only part of it)
(1) 3,4-Dihydroxyphenylacetate <=> 2-Hydroxy-5-carboxymethylmuconate semialdehyde. Reaction R03303. No gene is listed for this step.
(2) 2-Hydroxy-5-carboxymethylmuconate semialdehyde <=> 5-Carboxymethyl-2-hydroxymuconate. 2-Hydroxy-5-carboxymethylmuconate semialdehyde + NAD+ + H2O <=> 5-Carboxymethyl-2-hydroxymuconate + NADH + H+ (R04418, EC 1.2.1.60). Catalysed by 5-carboxymethyl-2-hydroxymuconic-semialdehyde dehydrogenase: DEGR_32240.
(3) 5-Carboxymethyl-2-hydroxymuconate <=> 5-Carboxy-2-oxohept-3-enedioate (R04379, EC 5.3.3.10). Catalysed by 5-carboxymethyl-2-hydroxymuconate isomerase: DEGR_32290.
(4) 5-Carboxy-2-oxohept-3-enedioate <=> 2-Hydroxyhepta-2,4-dienedioate. 5-Carboxy-2-oxohept-3-enedioate <=> 2-Hydroxyhepta-2,4-dienedioate + CO2 (R04380, EC 4.1.1.68). Catalysed by 5-oxopent-3-ene-1,2,5-tricarboxylate decarboxylase / 2-hydroxyhepta-2,4-diene-1,7-dioate isomerase: DEGR_32280.
(5) 2-Hydroxyhepta-2,4-dienedioate <=> 2-Oxohept-3-enedioate. 2-Oxohept-3-enedioate <=> 2-Hydroxyhepta-2,4-dienedioate (R04134, EC 5.3.3.-). Catalysed by 5-oxopent-3-ene-1,2,5-tricarboxylate decarboxylase / 2-hydroxyhepta-2,4-diene-1,7-dioate isomerase: DEGR_32280.

Reaction sequence 11
(1) Nitrate <=> Nitrite. Nitrite + Acceptor + H2O <=> Nitrate + Reduced acceptor (R00798, EC 1.7.99.-). Catalysed by assimilatory nitrate reductase catalytic subunit: nasA (DEGR_34730).
(2) Nitrite <=> Ammonia. Ammonia + 3 NAD+ + 2 H2O <=> Nitrite + 3 NADH + 3 H+ (R00787, EC 1.7.1.15). Catalysed by nitrite reductase (NADH) large subunit: nirB (DEGR_34720); nitrite reductase (NADH) small subunit: nirD-2 (DEGR_34710).

Further reactions
  Acetyl-CoA <=> Malonyl-CoA. ATP + Acetyl-CoA + HCO3- <=> ADP + Orthophosphate + Malonyl-CoA (R00742, EC 6.4.1.2). Catalysed by acetyl-CoA carboxylase, biotin carboxylase subunit: DEGR_26270; acetyl-CoA carboxylase carboxyl transferase subunit alpha: accA (DEGR_28910); acetyl-CoA carboxylase carboxyl transferase subunit beta: accD (DEGR_28920); acetyl-CoA carboxylase biotin carboxyl carrier protein: DEGR_26260.
  Propenoyl-CoA <=> Propanoyl-CoA. Propanoyl-CoA + NADP+ <=> Propenoyl-CoA + NADPH + H+ (R00919, EC 1.3.1.-). Catalysed by acrylyl-CoA reductase (NADPH): DEGR_15550.
  (S)-Methylmalonyl-CoA <=> (R)-Methylmalonyl-CoA. (R)-Methylmalonyl-CoA <=> (S)-Methylmalonyl-CoA (R02765, EC 5.1.99.1). Catalysed by methylmalonyl-CoA/ethylmalonyl-CoA epimerase: DEGR_17240.
  (R)-Methylmalonyl-CoA <=> Succinyl-CoA (R00833, EC 5.4.99.2). Catalysed by methylmalonyl-CoA mutase: DEGR_09550; methylmalonyl-CoA mutase, N-terminal domain: DEGR_12580; methylmalonyl-CoA mutase, C-terminal domain: DEGR_07000.
  (S)-3-Hydroxybutanoyl-CoA <=> Acetoacetyl-CoA. (S)-3-Hydroxybutanoyl-CoA + NAD+ <=> Acetoacetyl-CoA + NADH + H+ (R01975, EC 1.1.1.35). Catalysed by 3-hydroxyacyl-CoA dehydrogenase: DEGR_12070, DEGR_22960.
  Acetoacetyl-CoA <=> Acetyl-CoA. 2 Acetyl-CoA <=> CoA + Acetoacetyl-CoA (R00238, EC 2.3.1.16, 2.3.1.9). Catalysed by acetyl-CoA C-acetyltransferase: DEGR_08290, DEGR_17860; acetyl-CoA acyltransferase: DEGR_12110, DEGR_22930.
  Catechol <=> 2-Hydroxymuconate semialdehyde. Catechol + Oxygen <=> 2-Hydroxymuconate semialdehyde (R00816, EC 1.13.11.2). Catalysed by catechol 2,3-dioxygenase: DEGR_08220.
  4-Methylcatechol <=> 2-Hydroxy-5-methyl-cis,cis-muconic semialdehyde. 4-Methylcatechol + Oxygen <=> 2-Hydroxy-5-methyl-cis,cis-muconic semialdehyde (R05295, EC 1.13.11.2). Catalysed by catechol 2,3-dioxygenase: DEGR_08220.
  2-Oxoglutarate + Acetyl-CoA <=> (R)-2-Hydroxybutane-1,2,4-tricarboxylate. Acetyl-CoA + H2O + 2-Oxoglutarate <=> (R)-2-Hydroxybutane-1,2,4-tricarboxylate + CoA (R00271, EC 2.3.3.14). Catalysed by homocitrate synthase: DEGR_18060.
  (R)-2-Hydroxybutane-1,2,4-tricarboxylate <=> (Z)-But-1-ene-1,2,4-tricarboxylate. (R)-2-Hydroxybutane-1,2,4-tricarboxylate <=> (Z)-But-1-ene-1,2,4-tricarboxylate + H2O (R03444, EC 4.2.1.114). Catalysed by methanogen homoaconitase large subunit: leuC1 (DEGR_14160); methanogen homoaconitase small subunit: leuD1 (DEGR_14180).
  (Z)-But-1-ene-1,2,4-tricarboxylate <=> Homoisocitrate. Homoisocitrate <=> (Z)-But-1-ene-1,2,4-tricarboxylate + H2O (R04371, EC 4.2.1.114). Catalysed by methanogen homoaconitase large subunit: leuC1; methanogen homoaconitase small subunit: leuD1.
  (R)-2-Hydroxybutane-1,2,4-tricarboxylate <=> Homoisocitrate (R09720, EC 4.2.1.114). Catalysed by methanogen homoaconitase large subunit: leuC1; methanogen homoaconitase small subunit: leuD1.
  Homoisocitrate <=> 2-Oxoadipate. Homoisocitrate + NAD+ <=> 2-Oxoadipate + CO2 + NADH + H+ (R01934, EC 1.1.1.87). Catalysed by homoisocitrate dehydrogenase: DEGR_21420.
  (R)-(Homo)2-citrate <=> cis-(Homo)2-aconitate. (R)-(Homo)2-citrate <=> cis-(Homo)2-aconitate + H2O (R10392, EC 4.2.1.114). Catalysed by methanogen homoaconitase large subunit: leuC1; methanogen homoaconitase small subunit: leuD1.
  cis-(Homo)2-aconitate <=> (-)-threo-Iso(homo)2-citrate. cis-(Homo)2-aconitate + H2O <=> (-)-threo-Iso(homo)2-citrate (R10393, EC 4.2.1.114). Catalysed by methanogen homoaconitase large subunit: leuC1; methanogen homoaconitase small subunit: leuD1.
  (R)-(Homo)2-citrate <=> (-)-threo-Iso(homo)2-citrate (R10391, EC 4.2.1.114). Catalysed by methanogen homoaconitase large subunit: leuC1; methanogen homoaconitase small subunit: leuD1.
  (R)-(Homo)3-citrate <=> cis-(Homo)3-aconitate. (R)-(Homo)3-citrate <=> cis-(Homo)3-aconitate + H2O (R10395, EC 4.2.1.114). Catalysed by methanogen homoaconitase large subunit: leuC1; methanogen homoaconitase small subunit: leuD1.
  cis-(Homo)3-aconitate <=> (-)-threo-Iso(homo)3-citrate. cis-(Homo)3-aconitate + H2O <=> (-)-threo-Iso(homo)3-citrate (R10396, EC 4.2.1.114). Catalysed by methanogen homoaconitase large subunit: leuC1; methanogen homoaconitase small subunit: leuD1.
  (R)-(Homo)3-citrate <=> (-)-threo-Iso(homo)3-citrate (R10394, EC 4.2.1.114). Catalysed by methanogen homoaconitase large subunit: leuC1; methanogen homoaconitase small subunit: leuD1.
  (2S)-Ethylmalonyl-CoA <=> (2R)-Ethylmalonyl-CoA (R09979, EC 5.1.99.1). Catalysed by methylmalonyl-CoA/ethylmalonyl-CoA epimerase: DEGR_17240.
  Oxaloacetate + Acetyl-CoA <=> Citrate. Citrate + CoA <=> Acetyl-CoA + H2O + Oxaloacetate (R00351, EC 2.3.3.1, 2.3.3.3, 2.3.3.5). Catalysed by citrate synthase: cisZ (DEGR_00800); 2-methylcitrate synthase: gltA (DEGR_06730); citrate (Re)-synthase: DEGR_00790.
  Isocitrate <=> Oxalosuccinate. Isocitrate + NADP+ <=> Oxalosuccinate + NADPH + H+ (R01899, EC 1.1.1.42). Catalysed by isocitrate dehydrogenase: leuB_1, DEGR_13710.
  Oxalosuccinate <=> 2-Oxoglutarate. Oxalosuccinate <=> 2-Oxoglutarate + CO2 (R00268, EC 1.1.1.42). Catalysed by isocitrate dehydrogenase: leuB_1, DEGR_13710.
  2-Oxoglutarate <=> L-Glutamate. L-Glutamate + NADP+ + H2O <=> 2-Oxoglutarate + Ammonia + NADPH + H+ (R00248, EC 1.4.1.13, 1.4.1.3). Catalysed by glutamate dehydrogenase (NAD(P)+): DEGR_03650, DEGR_03660; glutamate synthase (NADPH) large chain: DEGR_27830; glutamate synthase (NADPH) small chain: gltD (DEGR_27820).
  5-Oxopentanoate <=> Glutarate. 5-Oxopentanoate + NAD+ + H2O <=> Glutarate + NADH + H+ (R02401, EC 1.2.1.20). Catalysed by succinate-semialdehyde dehydrogenase / glutarate-semialdehyde dehydrogenase: gabD1 (DEGR_36660).
  Glutaryl-CoA <=> Crotonoyl-CoA. Glutaryl-CoA + Electron-transferring flavoprotein <=> Crotonoyl-CoA + Reduced electron-transferring flavoprotein + CO2 (R02488, EC 1.3.8.6). Catalysed by glutaryl-CoA dehydrogenase: DEGR_15380, DEGR_32620.
  trans-Cinnamate <=> cis-3-(3-Carboxyethenyl)-3,5-cyclohexadiene-1,2-diol. trans-Cinnamate + Oxygen + NADH + H+ <=> cis-3-(3-Carboxyethenyl)-3,5-cyclohexadiene-1,2-diol + NAD+ (R06783, EC 1.14.12.19). Catalysed by 3-phenylpropionate/trans-cinnamate dioxygenase ferredoxin component: DEGR_08240.
  Acetate <=> Acetyl-CoA. ATP + Acetate + CoA <=> AMP + Diphosphate + Acetyl-CoA (R00235, EC 6.2.1.1). Catalysed by acetyl-CoA synthetase: DEGR_26090, acsA (DEGR_26300), DEGR_30500.
  10-Formyltetrahydrofolate <=> 5,10-Methenyltetrahydrofolate. 5,10-Methenyltetrahydrofolate + H2O <=> 10-Formyltetrahydrofolate + H+ (R01655, EC 3.5.4.9). Catalysed by methylenetetrahydrofolate dehydrogenase (NADP+) / methenyltetrahydrofolate cyclohydrolase: folD_1 (DEGR_14970), folD_2 (DEGR_18400).
  5,10-Methenyltetrahydrofolate <=> 5,10-Methylenetetrahydrofolate. 5,10-Methylenetetrahydrofolate + NADP+ <=> 5,10-Methenyltetrahydrofolate + NADPH (R01220, EC 1.5.1.5). Catalysed by methylenetetrahydrofolate dehydrogenase (NADP+) / methenyltetrahydrofolate cyclohydrolase: folD_1, folD_2.
  (2R)-O-Phospho-3-sulfolactate <=> (2R)-3-Sulfolactate. (2R)-O-Phospho-3-sulfolactate + H2O <=> (2R)-3-Sulfolactate + Orthophosphate (R05789, EC 3.1.3.71). Catalysed by 2-phosphosulfolactate phosphatase: comB (DEGR_09580).
  (2R)-3-Sulfolactate <=> 3-Sulfopyruvate. (2R)-3-Sulfolactate + NAD+ <=> 3-Sulfopyruvate + NADH + H+ (R07136, EC 1.1.1.37). Catalysed by malate dehydrogenase: mdh.
  L-Aspartate <=> 4-Phospho-L-aspartate. ATP + L-Aspartate <=> ADP + 4-Phospho-L-aspartate (R00480, EC 2.7.2.4). Catalysed by aspartate kinase: DEGR_15700.
  4-Phospho-L-aspartate <=> L-Aspartate 4-semialdehyde. L-Aspartate 4-semialdehyde + Orthophosphate + NADP+ <=> 4-Phospho-L-aspartate + NADPH + H+ (R02291, EC 1.2.1.11). Catalysed by aspartate-semialdehyde dehydrogenase: asd (DEGR_06930).
  2-Hydroxycyclohexane-1-carbonyl-CoA <=> 2-Oxocyclohexane-1-carbonyl-CoA. 2-Hydroxycyclohexane-1-carbonyl-CoA + NAD+ <=> 2-Oxocyclohexane-1-carbonyl-CoA + NADH + H+ (R05582, EC 1.1.1.-). Catalysed by 2-hydroxycyclohexanecarboxyl-CoA dehydrogenase: DEGR_22500.

The pathway described above: Microbial metabolism in diverse environments - Deinococcus grandis
KEGG pathway dga01120
Class: Pathway map
